# Cardiolipin Biosynthesis CL(18:0/18:4(6Z,9Z,12Z,15Z)/16:1(9Z)/18:0) (SMP0212825)

Organism: Homo sapiens
Category: Metabolite Pathway / Metabolic

## Summary
Cardiolipin (CL) is an important component of the inner mitochondrial membrane where it constitutes about 20% of the total lipid composition. It is essential for the optimal function of numerous enzymes that are involved in mitochondrial energy metabolism (Wikipedia). Cardiolipin biosynthesis occurs mainly in the mitochondria, but there also exists an alternative synthesis route for CDP-diacylglycerol that takes place in the endoplasmic reticulum. This second route may supplement this pathway. All membrane-localized enzymes are coloured dark green in the image. First, dihydroxyacetone phosphate (or glycerone phosphate) from glycolysis is used by the cytosolic enzyme glycerol-3-phosphate dehydrogenase [NAD(+)] to synthesize sn-glycerol 3-phosphate. Second, the mitochondrial outer membrane enzyme glycerol-3-phosphate acyltransferase esterifies an acyl-group to the sn-1 position of sn-glycerol 3-phosphate to form 1-acyl-sn-glycerol 3-phosphate (lysophosphatidic acid or LPA). Third, the enzyme 1-acyl-sn-glycerol-3-phosphate acyltransferase converts LPA into phosphatidic acid (PA or 1,2-diacyl-sn-glycerol 3-phosphate) by esterifying an acyl-group to the sn-2 position of the glycerol backbone. PA is then transferred to the inner mitochondrial membrane to continue cardiolipin synthesis. Fourth, magnesium-dependent phosphatidate cytidylyltransferase catalyzes the conversion of PA into CDP-diacylglycerol. Fifth, CDP-diacylglycerol--glycerol-3-phosphate 3-phosphatidyltransferase synthesizes phosphatidylglycerophosphate (PGP). Sixth, phosphatidylglycerophosphatase and protein-tyrosine phosphatase dephosphorylates PGP to form phosphatidylglycerol (PG). Last, cardiolipin synthase catalyzes the synthesis of cardiolipin by transferring a phosphatidyl group from a second CDP-diacylglycerol to PG. It requires a divalent metal cation cofactor.

## Proteins
Glycerol-3-phosphate dehydrogenase [NAD(+)], cytoplasmic (GPD1, P21695); 1-Acyl-sn-glycerol-3-phosphate acyltransferase epsilon (AGPAT5, Q9NUQ2); Phosphatidate cytidylyltransferase 2 (CDS2, O95674); CDP-diacylglycerol--glycerol-3-phosphate 3-phosphatidyltransferase, mitochondrial (PGS1, Q32NB8); Phosphatidylglycerophosphatase and protein-tyrosine phosphatase 1 (PTPMT1, Q8WUK0); Cardiolipin synthase (CRLS1, Q9UJA2); Glycerol-3-phosphate acyltransferase

## Genes in the diagram
GPAM

## Metabolites
CDP-DG(16:1(9Z)/18:0); Coenzyme A; Cytidine monophosphate; Cytidine triphosphate; Dihydroxyacetone phosphate; Glycerol 3-phosphate; Heptadecanoyl-CoA; Hydrogen Ion; LysoPA(18:0/0:0); NAD; NADH; PA(18:0/18:4(6Z,9Z,12Z,15Z)); PG(16:0/16:0); Phosphate; Pyrophosphate; Stearidonoyl-CoA; Water

## Reactions among these elements
1. Dihydroxyacetone phosphate + NADH => Glycerol 3-phosphate + NAD; catalyst: Glycerol-3-phosphate dehydrogenase [NAD(+)], cytoplasmic (GPD1)
2. LysoPA(18:0/0:0) + Stearidonoyl-CoA => Coenzyme A + PA(18:0/18:4(6Z,9Z,12Z,15Z)); catalyst: 1-Acyl-sn-glycerol-3-phosphate acyltransferase epsilon

## References
PMID 16678169, PMID 21173190, PMID 22409430, PMID 18238778, PMID 16460752, PMID 24549054, PMID 7772607, PMID 14702039, PMID 17974005